A KEGG organism pathway
Organism: Burkholderia cepacia ATCC 25416 (Prokaryotes > Bacteria > Betaproteobacteria > Burkholderia)
Derived from the reference map by orthology, which does not show that the pathway is active here.

## Reaction sequence 1
(1) Oxaloacetate => Phosphoenolpyruvate. GTP + Oxaloacetate <=> GDP + Phosphoenolpyruvate + CO2 (R00431, EC 4.1.1.32). Catalysed by phosphoenolpyruvate carboxykinase (GTP): APZ15_31380. Alternatively: ITP + Oxaloacetate <=> IDP + Phosphoenolpyruvate + CO2 (R00726, EC 4.1.1.32). Catalysed by phosphoenolpyruvate carboxykinase (GTP): APZ15_31380.
(2) Phosphoenolpyruvate <=> 2-Phospho-D-glycerate. 2-Phospho-D-glycerate <=> Phosphoenolpyruvate + H2O (R00658, EC 4.2.1.11). Catalysed by enolase 1/2/3: eno (APZ15_15780).
(3) 2-Phospho-D-glycerate <=> 3-Phospho-D-glycerate (R01518, EC 5.4.2.11). Catalysed by 2,3-bisphosphoglycerate-dependent phosphoglycerate mutase: gpmA (APZ15_02165); 2,3-bisphosphoglycerate-dependent phosphoglycerate mutase: APZ15_07000.
(4) 3-Phospho-D-glycerate <=> 3-Phospho-D-glyceroyl phosphate. ATP + 3-Phospho-D-glycerate <=> ADP + 3-Phospho-D-glyceroyl phosphate (R01512, EC 2.7.2.3). Catalysed by phosphoglycerate kinase: APZ15_01040.
(5) 3-Phospho-D-glyceroyl phosphate <=> D-Glyceraldehyde 3-phosphate. D-Glyceraldehyde 3-phosphate + Orthophosphate + NAD+ <=> 3-Phospho-D-glyceroyl phosphate + NADH + H+ (R01061, EC 1.2.1.12). Catalysed by glyceraldehyde 3-phosphate dehydrogenase (phosphorylating): gapA (APZ15_06760).
(6) D-Glyceraldehyde 3-phosphate <=> Glycerone phosphate (R01015, EC 5.3.1.1). Catalysed by triosephosphate isomerase (TIM): APZ15_16595.
(7) Glycerone phosphate + D-Glyceraldehyde 3-phosphate <=> D-Fructose 1,6-bisphosphate. D-Fructose 1,6-bisphosphate <=> Glycerone phosphate + D-Glyceraldehyde 3-phosphate (R01068, EC 4.1.2.13). Catalysed by fructose-bisphosphate aldolase, class II: APZ15_01030.
(8) D-Fructose 1,6-bisphosphate => D-Fructose 6-phosphate. D-Fructose 1,6-bisphosphate + H2O <=> D-Fructose 6-phosphate + Orthophosphate (R00762, EC 3.1.3.11). Catalysed by fructose-1,6-bisphosphatase I: APZ15_08770.

## Reaction sequence 2
(1) Pyruvate + Thiamin diphosphate => 2-(alpha-Hydroxyethyl)thiamine diphosphate. Pyruvate + Thiamin diphosphate <=> 2-(alpha-Hydroxyethyl)thiamine diphosphate + CO2 (R00014, EC 1.2.4.1). Catalysed by pyruvate dehydrogenase E1 component: aceE (APZ15_15925), APZ15_26395, aceE (APZ15_29220), APZ15_37895.
(2) 2-(alpha-Hydroxyethyl)thiamine diphosphate + Enzyme N6-(lipoyl)lysine <=> [Dihydrolipoyllysine-residue acetyltransferase] S-acetyldihydrolipoyllysine + Thiamin diphosphate (R03270, EC 1.2.4.1). Catalysed by pyruvate dehydrogenase E1 component: aceE, APZ15_26395, APZ15_37895.
(3) [Dihydrolipoyllysine-residue acetyltransferase] S-acetyldihydrolipoyllysine <=> Acetyl-CoA + Enzyme N6-(dihydrolipoyl)lysine. Acetyl-CoA + Enzyme N6-(dihydrolipoyl)lysine <=> CoA + [Dihydrolipoyllysine-residue acetyltransferase] S-acetyldihydrolipoyllysine (R02569, EC 2.3.1.12). Catalysed by pyruvate dehydrogenase E2 component (dihydrolipoyllysine-residue acetyltransferase): APZ15_14140, APZ15_15920.
* Alternative to steps 1-3: Pyruvate => Acetyl-CoA. Pyruvate + CoA + NAD+ <=> Acetyl-CoA + CO2 + NADH + H+ (R00209, EC 1.2.1.104). Catalysed by pyruvate dehydrogenase E1 component: aceE, APZ15_26395, APZ15_37895; dihydrolipoyl dehydrogenase: APZ15_09900, APZ15_11385, APZ15_15915, APZ15_37905; pyruvate dehydrogenase E2 component (dihydrolipoyllysine-residue acetyltransferase): APZ15_14140, APZ15_15920.
(4) Enzyme N6-(dihydrolipoyl)lysine <=> Enzyme N6-(lipoyl)lysine. Enzyme N6-(dihydrolipoyl)lysine + NAD+ <=> Enzyme N6-(lipoyl)lysine + NADH + H+ (R07618, EC 1.8.1.4). Catalysed by dihydrolipoyl dehydrogenase: APZ15_09900, APZ15_11385, APZ15_15915, APZ15_37905.

## Reaction sequence 3 (genes listed for only part of it)
(1) alpha-D-Glucose => alpha-D-Glucose 6-phosphate. ATP + alpha-D-Glucose <=> ADP + alpha-D-Glucose 6-phosphate (R01786, EC 2.7.1.2). Catalysed by glucokinase: APZ15_08490.
(2) alpha-D-Glucose 6-phosphate <=> D-Fructose 6-phosphate (R13199, EC 5.3.1.9). Catalysed by glucose-6-phosphate isomerase: APZ15_14530.
(3) D-Fructose 6-phosphate => D-Fructose 1,6-bisphosphate. Reaction R00756 or R05805. No gene is listed for this step.
(4) D-Fructose 1,6-bisphosphate <=> Glycerone phosphate + D-Glyceraldehyde 3-phosphate. Reaction R01068 (APZ15_01030), as in step 7 of reaction sequence 1.
(5) Glycerone phosphate <=> D-Glyceraldehyde 3-phosphate. Reaction R01015 (APZ15_16595), as in step 6 of reaction sequence 1.
(6) D-Glyceraldehyde 3-phosphate <=> 3-Phospho-D-glyceroyl phosphate. Reaction R01061 (gapA), as in step 5 of reaction sequence 1.
(7) 3-Phospho-D-glyceroyl phosphate <=> 3-Phospho-D-glycerate. Reaction R01512 (APZ15_01040), as in step 4 of reaction sequence 1.
(8) 3-Phospho-D-glycerate <=> 2-Phospho-D-glycerate. Reaction R01518 (gpmA, APZ15_07000), as in step 3 of reaction sequence 1.
(9) 2-Phospho-D-glycerate <=> Phosphoenolpyruvate. Reaction R00658 (eno), as in step 2 of reaction sequence 1.
(10) Phosphoenolpyruvate => Pyruvate. ATP + Pyruvate <=> ADP + Phosphoenolpyruvate (R00200, EC 2.7.1.40). Catalysed by pyruvate kinase: APZ15_01035.

## Further reactions
* alpha-D-Glucose <=> beta-D-Glucose (R01602, EC 5.1.3.3). Catalysed by aldose 1-epimerase: APZ15_06680, APZ15_34600.
* beta-D-Glucose => beta-D-Glucose 6-phosphate. ATP + beta-D-Glucose <=> ADP + beta-D-Glucose 6-phosphate (R01600, EC 2.7.1.2). Catalysed by glucokinase: APZ15_08490.
* alpha-D-Glucose 6-phosphate <=> beta-D-Glucose 6-phosphate (R02739, EC 5.3.1.9). Catalysed by glucose-6-phosphate isomerase: APZ15_14530.
* alpha-D-Glucose 6-phosphate <=> beta-D-Fructose 6-phosphate (R02740, EC 5.3.1.9). Catalysed by glucose-6-phosphate isomerase: APZ15_14530.
* D-Glyceraldehyde 3-phosphate => 3-Phospho-D-glycerate. D-Glyceraldehyde 3-phosphate + NADP+ + H2O <=> 3-Phospho-D-glycerate + NADPH + H+ (R01058, EC 1.2.1.9). Catalysed by glyceraldehyde-3-phosphate dehydrogenase (NADP+): APZ15_27260.
* Pyruvate <=> Phosphoenolpyruvate. ATP + Pyruvate + H2O <=> AMP + Phosphoenolpyruvate + Orthophosphate (R00199, EC 2.7.9.2). Catalysed by pyruvate, water dikinase: APZ15_14980.
* Acetate => Acetyl-CoA. ATP + Acetate + CoA <=> AMP + Diphosphate + Acetyl-CoA (R00235, EC 6.2.1.1). Catalysed by acetyl-CoA synthetase: APZ15_10295, APZ15_16275, APZ15_22245, APZ15_28140, APZ15_33075.
* Acetaldehyde <=> Acetate. Acetaldehyde + NAD+ + H2O <=> Acetate + NADH + H+ (R00710, EC 1.2.1.3). Catalysed by aldehyde dehydrogenase (NAD+): APZ15_13655, APZ15_17385, APZ15_23675, APZ15_27040, APZ15_33755, APZ15_34880, APZ15_38300.
* Acetaldehyde <=> Acetate. Acetaldehyde + NADP+ + H2O <=> Acetate + NADPH + H+ (R00711, EC 1.2.1.-). Catalysed by aldehyde dehydrogenase: APZ15_04605.
* Ethanol <=> Acetaldehyde. Ethanol + NADP+ <=> Acetaldehyde + NADPH + H+ (R00746, EC 1.1.1.2). Catalysed by alcohol dehydrogenase (NADP+): APZ15_03435.
* Ethanol <=> Acetaldehyde. Ethanol + NAD+ <=> Acetaldehyde + NADH + H+ (R00754, EC 1.1.1.1). Catalysed by S-(hydroxymethyl)glutathione dehydrogenase / alcohol dehydrogenase: APZ15_00920; alcohol dehydrogenase, propanol-preferring: APZ15_31450, APZ15_32720.
* D-Glucose 1-phosphate <=> alpha-D-Glucose 6-phosphate (R00959, EC 5.4.2.2). Catalysed by phosphomannomutase / phosphoglucomutase: APZ15_08165.
* Ethanol <=> Acetaldehyde. Ethanol + 2 Ferricytochrome c <=> 2 Ferrocytochrome c + Acetaldehyde + 2 H+ (R05198, EC 1.1.2.8). Catalysed by alcohol dehydrogenase (cytochrome c): APZ15_22225.

## Other genes on the map
* APZ15_17875: alcohol dehydrogenase [K06150; EC 1.1.99.3]
* APZ15_31720: alcohol dehydrogenase [K06150; EC 1.1.99.3]

Name of this pathway: Glycolysis / Gluconeogenesis - Burkholderia cepacia ATCC 25416
KEGG pathway bcep00010
Class: Metabolism > Carbohydrate metabolism

## Modules complete in this genome
* Glycolysis, core module involving three-carbon compounds (M00002)
* Gluconeogenesis, oxaloacetate => fructose-6P (M00003)
* Pyruvate oxidation, pyruvate => acetyl-CoA (M00307)
